Lactobacillus sakei strain RI-410 (Tjmoutinho/Lactobacillus): Starch and sucrose metabolism
Organism: Latilactobacillus sakei
4 reactions and 4 genes.
The model file names no subsystems; reactions are grouped by the subsystem or pathway that their identifiers have in BiGG, VMH, KEGG or MetaCyc, so a group may be only a fragment of its pathway.

1. cellobiose glucohydrolase (rxn00020_c), EC 3.2.1.21
   H2O + CELB => 2 beta-D-Glucose  (cytosol)
   Genes: 1599__SBML_DOT)SBML_DOT__peg_._1822

2. 3-phospho-D-glyceroyl-phosphate:alpha-D-glucose-1-phosphate 6-phosphotransferase (rxn01215_c), EC 2.7.1.106
   H+ + Glucose-1-phosphate + 1,3-Bisphospho-D-glycerate <=> 3-Phosphoglycerate + alpha-D-glucose-1,6-biphosphate  (cytosol)
   Genes: 1599__SBML_DOT)SBML_DOT__peg_._1626

3. alpha,alpha-Trehalose-6-phosphate phosphoglucohydrolase (rxn00606_c), EC 3.2.1.122, 3.2.1.93
   H2O + Trehalose 6-phosphate <=> D-Glucose + D-glucose-6-phosphate  (cytosol)
   Genes: 1599__SBML_DOT)SBML_DOT__peg_._1261

4. cellobiose glucohydrolase (rxn00222_c), EC 3.2.1.21, 3.2.1.74
   H2O + CELB => 2 D-Glucose  (cytosol)
   Genes: 1599__SBML_DOT)SBML_DOT__peg_._1822

Genes: 1599__SBML_DOT, SBML_DOT__peg_._1822, SBML_DOT__peg_._1626, SBML_DOT__peg_._1261